One subsystem of SRR9274793.asm1 (Gibbons-Lab/2021_microbiome_course_data), a genome-scale metabolic model of an organism or community that the file does not name: 5 reactions and 4 genes.
The model file names no subsystems; reactions are grouped by the subsystem or pathway that their identifiers have in BiGG, VMH, KEGG or MetaCyc, so a group may be only a fragment of its pathway.

1. Methylcrotonoyl-CoA carboxylase, EC 6.4.1.4
   3-Methylbut-2-enoyl-CoA + ATP + Bicarbonate -> 3-Methylglutaconyl-CoA + ADP + H+ + Phosphate  (cytosol)
   Genes: k141_174_8 or (k141_174_7 and k141_174_8)
   KEGG R04138; MetaNetX MNXR101411

2. Methylglutaconyl-CoA hydratase, EC 4.2.1.18
   3-Methylglutaconyl-CoA + H2O <-> Hydroxymethylglutaryl CoA  (cytosol)
   MetaNetX MNXR101513

3. 2-oxoisovalerate dehydrogenase (acylating; 4-methyl-2-oxopentaoate), EC 1.2.1.25
   4-Methyl-2-oxopentanoate + CoA + NAD+ <-> CO2 + Isovaleryl-CoA + NADH  (cytosol)
   Genes: k141_151_92 or k141_60_13
   Rhea 25177, 25178; KEGG R01651; MetaNetX MNXR102172

4. 2-oxoisovalerate dehydrogenase (acylating; 3-methyl-2-oxobutanoate), EC 1.2.1.25
   3-Methyl-2-oxobutanoate + CoA + NAD+ -> CO2 + Isobutyryl-CoA + NADH  (cytosol)
   Genes: k141_151_92 or k141_60_13
   Rhea 13997, 13998; KEGG R01210; MetaNetX MNXR102173

5. 2-oxoisovalerate dehydrogenase (acylating; 3-methyl-2-oxopentanoate), EC 1.2.1.25
   (S)-3-Methyl-2-oxopentanoate + CoA + NAD+ -> 2-Methylbutanoyl-CoA + CO2 + NADH  (cytosol)
   Genes: k141_151_92 or k141_60_13
   Rhea 30907, 30908; MetaNetX MNXR102174

Genes: k141_174_8, k141_174_7, k141_151_92, k141_60_13

Subsystem: Valine, leucine and isoleucine degradation